D-Glutamine and D-glutamate metabolism in Bacillus subtilis
Subsystem of 1423.0 (lanl/friendlyNets), a genome-scale metabolic model of Bacillus subtilis. It holds 3 reactions and 4 genes.
The model file names no subsystems; reactions are grouped by the subsystem or pathway that their identifiers have in BiGG, VMH, KEGG or MetaCyc, so a group may be only a fragment of its pathway.

reaction | equation | compartment | EC | gene rule | PMID
rxn02286_c0: UDP-N-acetylmuramate:L-alanine ligase (ADP-forming) | UDP-MurNAc + ATP + L-Alanine => UDP-N-acetylmuramoyl-L-alanine + ADP + Phosphate + H+ | cytosol | 6.3.2.8 | WP_003229274.1 | -
rxn02008_c0: UDP-N-acetylmuramoyl-L-alanine:D-glutamate ligase(ADP-forming) | ATP + D-Glutamate + UDP-N-acetylmuramoyl-L-alanine => ADP + Phosphate + H+ + UDP-N-acetylmuramoyl-L-alanyl-D-glutamate | cytosol | 6.3.2.9 | WP_003232189.1 | -
rxn00193_c0: glutamate racemase | L-Glutamate <=> D-Glutamate | cytosol | 5.1.1.3 | WP_015714374.1 or WP_015251521.1 | -

Genes: WP_003229274.1, WP_003232189.1, WP_015714374.1, WP_015251521.1